m9-EX_glc_e7.44-osmotic_stress_7minContext_Model (extrevaro/e-merlin): Alternate Carbon and Nitrogen source, Amines and Polyamines Metabolism
Organism: Pseudomonas putida KT2440
7 reactions and 10 genes.
The model file names no subsystems; reactions are grouped by the subsystem or pathway that their identifiers have in BiGG, VMH, KEGG or MetaCyc, so a group may be only a fragment of its pathway.

- Gamma glutamyl cadaverine synthase + H2O + O2 => Gamma glutamyl delta Aminopentanal + Hydrogen peroxide + Ammonium in the cytosol. Gamma glutamyl cadaverine oxidase, encoded by PP_2448 or PP_3146 or PP_4020 or PP_4548 or PP_5273.
- Gamma glutamyl delta Aminopentanal + H2O + NAD+ <=> Gamma glutamyl gamma delta Aminovalerate acid + 2 H+ + NADH in the cytosol. Gamma glutamyl delta aminovalerate dehydrogenase, encoded by PP_5278.
- Gamma glutamyl gamma delta Aminovalerate acid + H2O => 5-Aminopentanoate + L-Glutamate in the cytosol. Gamma glutamyl delta amino valeric acid hydrolase, encoded by PP_1842 or PP_2179 or PP_3598 or PP_5298.
- Gamma glutamyl beta Aminopropion aldehyde + H2O + NAD+ <=> Gamma glutamyl gamma beta Aminopropionate + 2 H+ + NADH in the cytosol. Gamma glutamyl beta aminopropionate dehydrogenase, encoded by PP_5278.
- Gamma glutamyl gamma beta Aminopropionate + H2O => Beta-Alanine + L-Glutamate in the cytosol. Gamma glutamyl beta aminopropionic acid hydrolase, encoded by PP_1842 or PP_2179 or PP_3598 or PP_5298.
- Gamma glutamyl spermidine + H2O + O2 => 1 3 Diaminopropane C3H12N2 + Gamma-glutamyl-gamma-butyraldehyde + Hydrogen peroxide in the cytosol. Gamma glutamyl spermidine oxidase, encoded by PP_2448 or PP_3146 or PP_4020 or PP_4548 or PP_5273.
- Gamma-glutamyl-gamma-butyraldehyde + H2O + NAD+ <=> Gamma-glutamyl-gamma aminobutyric acid + 2 H+ + NADH in the cytosol. Gamma glutamyl gamma aminobutyric acid dehydrogenase, encoded by PP_5278.

Genes: PP_1842, PP_2179, PP_3598, PP_5298, PP_5278, PP_2448, PP_3146, PP_4020, PP_4548, PP_5273